One subsystem of AGORA2 Escherichia coli KTE123, a genome-scale metabolic model of Escherichia coli KTE123, version 2.01: 23 reactions and 22 genes.

1. Carbamoyl-Phosphate Synthase (Glutamine-Hydrolysing), EC 6.3.5.5
   2 ATP + L-glutamine + Water + Bicarbonate => 2 ADP + Carbamoyl phosphate + L-glutamate + 2 proton + hydrogenphosphate  (cytosol)
   Genes: 1182712.3.2271_4.peg or 1182712.3.2272_1.peg

2. aspartate carbamoyltransferase, EC 2.1.3.2
   L-aspartate + Carbamoyl phosphate => N-Carbamoyl-L-aspartate + proton + hydrogenphosphate  (cytosol)
   Genes: 1182712.3.2020_5.peg

3. Dihydroorotase, EC 3.5.2.3
   (S)-dihydroorotate + Water <=> N-Carbamoyl-L-aspartate + proton  (cytosol)
   Genes: 1182712.3.3349_6.peg

4. CTP Synthase (Glutamine), EC 6.3.4.2
   ATP + L-glutamine + Water + UTP => ADP + CTP + L-glutamate + 2 proton + hydrogenphosphate  (cytosol)
   Genes: 1182712.3.321_19.peg

5. dihydoorotic acid dehydrogenase (quinone8), EC 1.3.5.2
   (S)-dihydroorotate + Ubiquinone-8 => Orotate + Ubiquinol-8  (cytosol)
   Genes: 1182712.3.3235_7.peg

6. Orotidine-5-phosphate pyrophosphate phosphoribosyltransferase, EC 2.4.2.10
   Orotate + 5-Phospho-alpha-D-ribose 1-diphosphate => Orotidine 5-phosphate + Diphosphate  (cytosol)
   Genes: 1182712.3.1257_13.peg

7. Orotidine-5-Phosphate Decarboxylase, EC 4.1.1.23
   proton + Orotidine 5-phosphate => Carbon dioxide + UMP  (cytosol)
   Genes: 1182712.3.3620_14.peg

8. dihydroorotic acid (menaquinone-8), EC 1.3.5.2
   (S)-dihydroorotate + Menaquinone 8 => Menaquinol 8 + Orotate  (cytosol)
   Genes: 1182712.3.3235_7.peg

9. Uridine Kinase (ATP:Uridine), EC 2.7.1.213, 2.7.1.48
   ATP + Uridine => ADP + proton + UMP  (cytosol)
   Genes: A1YA_RS03250 or WP_001295424.1 or (WP_000808350.1 or A1YA_RS22330)

10. cytidine kinase (dCTP:Cytidine), EC 2.7.1.48
   Cytidine + dCTP => CMP + dCDP + proton  (cytosol)
   Genes: A1YA_RS03250 or (A1YA_RS22330 or WP_000808350.1)

11. cytidine kinase (dUTP:Cytidine), EC 2.7.1.48
   Cytidine + dUTP => CMP + dUDP + proton  (cytosol)
   Genes: A1YA_RS03250 or (A1YA_RS22330 or WP_000808350.1)

12. cytidine kinase (dATP:Cytidine), EC 2.7.1.48
   Cytidine + dATP => CMP + dADP + proton  (cytosol)
   Genes: A1YA_RS03250 or (WP_000808350.1 or A1YA_RS22330)

13. cytidine kinase (dGTP:Cytidine), EC 2.7.1.48
   Cytidine + dGTP => CMP + dGDP + proton  (cytosol)
   Genes: A1YA_RS03250 or (A1YA_RS22330 or WP_000808350.1)

14. cytidine kinase (dTTP:Cytidine), EC 2.7.1.48
   Cytidine + dTTP => CMP + dTDP + proton  (cytosol)
   Genes: A1YA_RS03250 or (WP_000808350.1 or A1YA_RS22330)

15. uridine kinase (GTP:Uridine), EC 2.7.1.48
   GTP + Uridine => GDP + proton + UMP  (cytosol)
   Genes: A1YA_RS03250 or WP_001295424.1 or (A1YA_RS22330 or WP_000808350.1)

16. uridine kinase (ITP:Uridine), EC 2.7.1.48
   ITP(3-) + Uridine => proton + IDP(3-) + UMP  (cytosol)
   Genes: A1YA_RS03250 or WP_001295424.1 or (WP_000808350.1 or A1YA_RS22330)

17. uridine kinase (UTP:Uridine), EC 2.7.1.48
   Uridine + UTP => proton + UDP + UMP  (cytosol)
   Genes: A1YA_RS03250 or (WP_000808350.1 or A1YA_RS22330)

18. uridine kinase (dCTP:Uridine), EC 2.7.1.48
   dCTP + Uridine => dCDP + proton + UMP  (cytosol)
   Genes: A1YA_RS03250 or (WP_000808350.1 or A1YA_RS22330)

19. uridine kinase (dUTP:Uridine), EC 2.7.1.48
   dUTP + Uridine => dUDP + proton + UMP  (cytosol)
   Genes: A1YA_RS03250 or (WP_000808350.1 or A1YA_RS22330)

20. uridine kinase (dATP:Uridine), EC 2.7.1.48
   dATP + Uridine => dADP + proton + UMP  (cytosol)
   Genes: A1YA_RS03250 or (A1YA_RS22330 or WP_000808350.1)

21. uridine kinase (dGTP:Uridine), EC 2.7.1.48
   dGTP + Uridine => dGDP + proton + UMP  (cytosol)
   Genes: A1YA_RS03250 or (A1YA_RS22330 or WP_000808350.1)

22. uridine kinase (dTTP:Uridine), EC 2.7.1.48
   dTTP + Uridine => dTDP + proton + UMP  (cytosol)
   Genes: A1YA_RS03250 or (WP_000808350.1 or A1YA_RS22330)

23. yUMP synthetase, EC 4.2.1.70
   alpha-D-Ribose 5-phosphate + uracil <=> Water + Pseudouridine 5-phosphate  (cytosol)
   Genes: (A1YA_RS02035 and A1YA_RS20345) or (A1YA_RS02685 and (WP_000846343.1 or A1YA_RS08065) and A1YA_RS13095 and (WP_000079096.1 or A1YA_RS23465) and A1YA_RS07820 and A1YA_RS07020)

Subsystem: Pyrimidine synthesis